Fatty acid oxidation in Homo sapiens (part 1 of 7)
Subsystem of ecModel_batch (SysBioChalmers/EnzymeConstrained_humanModels), a genome-scale metabolic model of Homo sapiens. It holds 1024 reactions and 59 genes.

1. Transport of Isovaleryl Coenzyme A from Mitochondria into Cytosol (IVCOAACBP)
   isovaleryl-CoA [mitochondria] => isovaleryl-CoA [cytosol]
   Genes: DBI

2. Production of Isovalerylcarnitine (arm) (arm_C50CPT1)
   L-carnitine + isovaleryl-CoA => pmet_C50CPT1  (cytosol)
   Genes: CPT1A or CPT1C or CPT1B

3. Production of Isovalerylcarnitine (No1) (C50CPT1No1)
   0.0057438 prot_P50416 [extracellular] + pmet_C50CPT1 [cytosol] => CoA [cytosol] + Isovaleryl Carnitine [cytosol]
   Genes: CPT1A

4. Production of Isovalerylcarnitine (reversible) (arm) (arm_C50CPT1_REV)
   CoA + Isovaleryl Carnitine => pmet_C50CPT1_REV  (cytosol)
   Genes: CPT1A or CPT1C or CPT1B

5. Production of Isovalerylcarnitine (reversible) (No1) (C50CPT1_REVNo1)
   0.0057438 prot_P50416 [extracellular] + pmet_C50CPT1_REV [cytosol] => L-carnitine [cytosol] + isovaleryl-CoA [cytosol]
   Genes: CPT1A

6. Carnitine O-Palmitoyltransferase (arm) (arm_C161CPT12)
   L-carnitine + (2E)-hexadecenoyl-CoA => pmet_C161CPT12  (cytosol)
   Genes: CPT1A or CPT1C or CPT1B

7. Carnitine O-Palmitoyltransferase (No1) (C161CPT12No1)
   0.0057438 prot_P50416 [extracellular] + pmet_C161CPT12 [cytosol] => CoA [cytosol] + hexadecenoylcarnitine(9) [cytosol]
   Genes: CPT1A

8. C161 Transport into the Mitochondria (C161CRN2t), EC 2.3.1.21
   hexadecenoylcarnitine(9) [cytosol] => hexadecenoylcarnitine(9) [mitochondria]
   Genes: SLC25A20

9. C161 Transport into the Mitochondria (reversible) (C161CRN2t_REV), EC 2.3.1.21
   hexadecenoylcarnitine(9) [mitochondria] => hexadecenoylcarnitine(9) [cytosol]
   Genes: SLC25A20

10. Carnitine O-Palmitoyltransferase (reversible) (arm) (arm_C161CPT12_REV)
   CoA + hexadecenoylcarnitine(9) => pmet_C161CPT12_REV  (cytosol)
   Genes: CPT1A or CPT1C or CPT1B

11. Carnitine O-Palmitoyltransferase (reversible) (No1) (C161CPT12_REVNo1)
   0.0057438 prot_P50416 [extracellular] + pmet_C161CPT12_REV [cytosol] => L-carnitine [cytosol] + (2E)-hexadecenoyl-CoA [cytosol]
   Genes: CPT1A

12. Transport of Octadecenoyl Coenzyme A into Mitochondrial Matrix (arm) (arm_C181CPT1)
   L-carnitine + oleoyl-CoA => pmet_C181CPT1  (cytosol)
   Genes: CPT1A or CPT1C or CPT1B

13. Transport of Octadecenoyl Coenzyme A into Mitochondrial Matrix (No1) (C181CPT1No1)
   0.0057438 prot_P50416 [extracellular] + pmet_C181CPT1 [cytosol] => CoA [cytosol] + octadecenoylcarnitine(5) [cytosol]
   Genes: CPT1A

14. C181 Transport into the Mitochondria (C181CRNt), EC 2.3.1.21
   octadecenoylcarnitine(5) [cytosol] => octadecenoylcarnitine(5) [mitochondria]
   Genes: SLC25A20

15. C181 Transport into the Mitochondria (reversible) (C181CRNt_REV), EC 2.3.1.21
   octadecenoylcarnitine(5) [mitochondria] => octadecenoylcarnitine(5) [cytosol]
   Genes: SLC25A20

16. Transport of Octadecenoyl Coenzyme A into Mitochondrial Matrix (reversible) (arm) (arm_C181CPT1_REV)
   CoA + octadecenoylcarnitine(5) => pmet_C181CPT1_REV  (cytosol)
   Genes: CPT1A or CPT1C or CPT1B

17. Transport of Octadecenoyl Coenzyme A into Mitochondrial Matrix (reversible) (No1) (C181CPT1_REVNo1)
   0.0057438 prot_P50416 [extracellular] + pmet_C181CPT1_REV [cytosol] => L-carnitine [cytosol] + oleoyl-CoA [cytosol]
   Genes: CPT1A

18. Carnitine O-Palmitoyltransferase (arm) (arm_ELAIDCPT1)
   (2E)-octadecenoyl-CoA + L-carnitine => pmet_ELAIDCPT1  (cytosol)
   Genes: CPT1A or CPT1C or CPT1B

19. Carnitine O-Palmitoyltransferase (No1) (ELAIDCPT1No1)
   0.0057438 prot_P50416 [extracellular] + pmet_ELAIDCPT1 [cytosol] => (9E)-octadecenoylcarnitine [cytosol] + CoA [cytosol]
   Genes: CPT1A

20. Transport of (9E)-Octadecenoylcarnitine, Mitochondrial (ELAIDCRNt), EC 2.3.1.21
   (9E)-octadecenoylcarnitine [cytosol] => (9E)-octadecenoylcarnitine [mitochondria]
   Genes: SLC25A20

21. Transport of (9E)-Octadecenoylcarnitine, Mitochondrial (reversible) (ELAIDCRNt_REV), EC 2.3.1.21
   (9E)-octadecenoylcarnitine [mitochondria] => (9E)-octadecenoylcarnitine [cytosol]
   Genes: SLC25A20

22. Carnitine O-Palmitoyltransferase (reversible) (arm) (arm_ELAIDCPT1_REV)
   (9E)-octadecenoylcarnitine + CoA => pmet_ELAIDCPT1_REV  (cytosol)
   Genes: CPT1A or CPT1C or CPT1B

23. Carnitine O-Palmitoyltransferase (reversible) (No1) (ELAIDCPT1_REVNo1)
   0.0057438 prot_P50416 [extracellular] + pmet_ELAIDCPT1_REV [cytosol] => (2E)-octadecenoyl-CoA [cytosol] + L-carnitine [cytosol]
   Genes: CPT1A

24. Fatty-Acid- Coenzyme A Ligase (reversible) (No1) (FACOAL1813_REVNo1)
   (2E)-octadecenoyl-CoA [cytosol] + AMP [cytosol] + PPi [cytosol] + 0.00023148 prot_P33121 [extracellular] => ATP [cytosol] + CoA [cytosol] + elaidate [cytosol]
   Genes: ACSL1

25. Fatty-Acid- Coenzyme A Ligase (No1) (FACOAL1813No1)
   ATP [cytosol] + CoA [cytosol] + elaidate [cytosol] + 0.0095785 prot_P33121 [extracellular] => (2E)-octadecenoyl-CoA [cytosol] + AMP [cytosol] + PPi [cytosol]
   Genes: ACSL1

26. Carnitine O-Palmitoyltransferase (arm) (arm_LNLNCACPT1)
   L-carnitine + linolenoyl-CoA => pmet_LNLNCACPT1  (cytosol)
   Genes: CPT1A or CPT1C or CPT1B

27. Carnitine O-Palmitoyltransferase (No1) (LNLNCACPT1No1)
   0.0057438 prot_P50416 [extracellular] + pmet_LNLNCACPT1 [cytosol] => CoA [cytosol] + Alpha-Linolenyl Carnitine [cytosol]
   Genes: CPT1A

28. Transport into the Mitochondria (Carnitine) (LNLNCACRNt)
   Alpha-Linolenyl Carnitine [cytosol] => Alpha-Linolenyl Carnitine [mitochondria]
   Genes: SLC25A20

29. Transport into the Mitochondria (Carnitine) (reversible) (LNLNCACRNt_REV)
   Alpha-Linolenyl Carnitine [mitochondria] => Alpha-Linolenyl Carnitine [cytosol]
   Genes: SLC25A20

30. Carnitine O-Palmitoyltransferase (reversible) (arm) (arm_LNLNCACPT1_REV)
   CoA + Alpha-Linolenyl Carnitine => pmet_LNLNCACPT1_REV  (cytosol)
   Genes: CPT1A or CPT1C or CPT1B

31. Carnitine O-Palmitoyltransferase (reversible) (No1) (LNLNCACPT1_REVNo1)
   0.0057438 prot_P50416 [extracellular] + pmet_LNLNCACPT1_REV [cytosol] => L-carnitine [cytosol] + linolenoyl-CoA [cytosol]
   Genes: CPT1A

32. Carnitine Fatty-Acyl Transferase (arm) (arm_RTOTAL2CRNCPT1)
   L-carnitine + R Total 2 Coenzyme A => pmet_RTOTAL2CRNCPT1  (cytosol)
   Genes: CPT1A or CPT1C or CPT1B

33. Carnitine Fatty-Acyl Transferase (No1) (RTOTAL2CRNCPT1No1)
   0.0057438 prot_P50416 [extracellular] + pmet_RTOTAL2CRNCPT1 [cytosol] => CoA [cytosol] + R Total 2 Carnitine [cytosol]
   Genes: CPT1A

34. R Group Transport into the Mitochondria (RTOTAL2CRNt), EC 1.7.14.1
   R Total 2 Carnitine [cytosol] => R Total 2 Carnitine [mitochondria]
   Genes: SLC25A20

35. R Group Transport into the Mitochondria (reversible) (RTOTAL2CRNt_REV), EC 1.7.14.1
   R Total 2 Carnitine [mitochondria] => R Total 2 Carnitine [cytosol]
   Genes: SLC25A20

36. Carnitine Fatty-Acyl Transferase (reversible) (arm) (arm_RTOTAL2CRNCPT1_REV)
   CoA + R Total 2 Carnitine => pmet_RTOTAL2CRNCPT1_REV  (cytosol)
   Genes: CPT1A or CPT1C or CPT1B

37. Carnitine Fatty-Acyl Transferase (reversible) (No1) (RTOTAL2CRNCPT1_REVNo1)
   0.0057438 prot_P50416 [extracellular] + pmet_RTOTAL2CRNCPT1_REV [cytosol] => L-carnitine [cytosol] + R Total 2 Coenzyme A [cytosol]
   Genes: CPT1A

38. Carnitine Fatty-Acyl Transferase (arm) (arm_RTOTAL3CRNCPT1)
   L-carnitine + R Total 3 Coenzyme A => pmet_RTOTAL3CRNCPT1  (cytosol)
   Genes: CPT1A or CPT1C or CPT1B

39. Carnitine Fatty-Acyl Transferase (No1) (RTOTAL3CRNCPT1No1)
   0.0057438 prot_P50416 [extracellular] + pmet_RTOTAL3CRNCPT1 [cytosol] => CoA [cytosol] + R Total 3 Carnitine [cytosol]
   Genes: CPT1A

40. R Group Transport into the Mitochondria (RTOTAL3CRNt), EC 5.3.1.6
   R Total 3 Carnitine [cytosol] => R Total 3 Carnitine [mitochondria]
   Genes: SLC25A20

41. R Group Transport into the Mitochondria (reversible) (RTOTAL3CRNt_REV), EC 5.3.1.6
   R Total 3 Carnitine [mitochondria] => R Total 3 Carnitine [cytosol]
   Genes: SLC25A20

42. Carnitine Fatty-Acyl Transferase (reversible) (arm) (arm_RTOTAL3CRNCPT1_REV)
   CoA + R Total 3 Carnitine => pmet_RTOTAL3CRNCPT1_REV  (cytosol)
   Genes: CPT1A or CPT1C or CPT1B

43. Carnitine Fatty-Acyl Transferase (reversible) (No1) (RTOTAL3CRNCPT1_REVNo1)
   0.0057438 prot_P50416 [extracellular] + pmet_RTOTAL3CRNCPT1_REV [cytosol] => L-carnitine [cytosol] + R Total 3 Coenzyme A [cytosol]
   Genes: CPT1A

44. Carnitine Fatty-Acyl Transferase (arm) (arm_RTOTALCRNCPT1)
   L-carnitine + R Total Coenzyme A => pmet_RTOTALCRNCPT1  (cytosol)
   Genes: CPT1A or CPT1C or CPT1B

45. Carnitine Fatty-Acyl Transferase (No1) (RTOTALCRNCPT1No1)
   0.0057438 prot_P50416 [extracellular] + pmet_RTOTALCRNCPT1 [cytosol] => CoA [cytosol] + R Total Carnitine [cytosol]
   Genes: CPT1A

46. R Group Transport into the Mitochondria (RTOTALCRNt)
   R Total Carnitine [cytosol] => R Total Carnitine [mitochondria]
   Genes: SLC25A20

47. R Group Transport into the Mitochondria (reversible) (RTOTALCRNt_REV)
   R Total Carnitine [mitochondria] => R Total Carnitine [cytosol]
   Genes: SLC25A20

48. Carnitine Fatty-Acyl Transferase (reversible) (arm) (arm_RTOTALCRNCPT1_REV)
   CoA + R Total Carnitine => pmet_RTOTALCRNCPT1_REV  (cytosol)
   Genes: CPT1A or CPT1C or CPT1B

49. Carnitine Fatty-Acyl Transferase (reversible) (No1) (RTOTALCRNCPT1_REVNo1)
   0.0057438 prot_P50416 [extracellular] + pmet_RTOTALCRNCPT1_REV [cytosol] => L-carnitine [cytosol] + R Total Coenzyme A [cytosol]
   Genes: CPT1A

50. Production of Decanoylcarnitine (arm) (arm_C100CPT1)
   decanoyl-CoA + L-carnitine => pmet_C100CPT1  (cytosol)
   Genes: CPT1A or CPT1C or CPT1B

51. Production of Decanoylcarnitine (No1) (C100CPT1No1)
   0.0057438 prot_P50416 [extracellular] + pmet_C100CPT1 [cytosol] => CoA [cytosol] + Decanoyl Carnitine [cytosol]
   Genes: CPT1A

52. Production of Decanoylcarnitine (reversible) (arm) (arm_C100CPT1_REV)
   CoA + Decanoyl Carnitine => pmet_C100CPT1_REV  (cytosol)
   Genes: CPT1A or CPT1C or CPT1B

53. Production of Decanoylcarnitine (reversible) (No1) (C100CPT1_REVNo1)
   0.0057438 prot_P50416 [extracellular] + pmet_C100CPT1_REV [cytosol] => decanoyl-CoA [cytosol] + L-carnitine [cytosol]
   Genes: CPT1A

54. Production of Sebacoylcarnitine (arm) (arm_C10DCc)
   L-carnitine + Sebacoyl Coenzyme A => pmet_C10DCc  (cytosol)
   Genes: CPT1A or CPT1C or CPT1B

55. Production of Sebacoylcarnitine (No1) (C10DCcNo1)
   0.0057438 prot_P50416 [extracellular] + pmet_C10DCc [cytosol] => CoA [cytosol] + Sebacoyl Carnitine [cytosol]
   Genes: CPT1A

56. Transport of Sebacoyl Carnitine into Cytosol (reversible) (C10DCCACT_REV)
   Sebacoyl Carnitine [cytosol] => Sebacoyl Carnitine [peroxisome]
   Genes: SLC25A20

57. Transport of Sebacoyl Carnitine into Cytosol (C10DCCACT)
   Sebacoyl Carnitine [peroxisome] => Sebacoyl Carnitine [cytosol]
   Genes: SLC25A20

58. Production of Sebacoylcarnitine (reversible) (arm) (arm_C10DCc_REV)
   CoA + Sebacoyl Carnitine => pmet_C10DCc_REV  (cytosol)
   Genes: CPT1A or CPT1C or CPT1B

59. Production of Sebacoylcarnitine (reversible) (No1) (C10DCc_REVNo1)
   0.0057438 prot_P50416 [extracellular] + pmet_C10DCc_REV [cytosol] => L-carnitine [cytosol] + Sebacoyl Coenzyme A [cytosol]
   Genes: CPT1A

60. Production of 3-Ohdecanoylcarnitinec (arm) (arm_C10OHc)
   L-carnitine + (S)-hydroxydecanoyl-CoA => pmet_C10OHc  (cytosol)
   Genes: CPT1A or CPT1C or CPT1B

61. Production of 3-Ohdecanoylcarnitinec (No1) (C10OHcNo1)
   0.0057438 prot_P50416 [extracellular] + pmet_C10OHc [cytosol] => CoA [cytosol] + 3-Hydroxydecanoylcarnitine [cytosol]
   Genes: CPT1A

62. Production of 3-Ohdecanoylcarnitinec (reversible) (arm) (arm_C10OHc_REV)
   CoA + 3-Hydroxydecanoylcarnitine => pmet_C10OHc_REV  (cytosol)
   Genes: CPT1A or CPT1C or CPT1B

63. Production of 3-Ohdecanoylcarnitinec (reversible) (No1) (C10OHc_REVNo1)
   0.0057438 prot_P50416 [extracellular] + pmet_C10OHc_REV [cytosol] => L-carnitine [cytosol] + (S)-hydroxydecanoyl-CoA [cytosol]
   Genes: CPT1A

64. Transport of (S)-3-Hydroxydecanoyl Coenzyme A from Mitochondria into the Cytosol (reversible) (HDCACBP_REV)
   (S)-hydroxydecanoyl-CoA [cytosol] => (S)-hydroxydecanoyl-CoA [mitochondria]
   Genes: DBI

65. Transport of (S)-3-Hydroxydecanoyl Coenzyme A from Mitochondria into the Cytosol (HDCACBP)
   (S)-hydroxydecanoyl-CoA [mitochondria] => (S)-hydroxydecanoyl-CoA [cytosol]
   Genes: DBI

66. Production of Dodecanoylcarnitine (arm) (arm_C120CPT1)
   lauroyl-CoA + L-carnitine => pmet_C120CPT1  (cytosol)
   Genes: CPT1A or CPT1C or CPT1B

67. Production of Dodecanoylcarnitine (No1) (C120CPT1No1)
   0.0057438 prot_P50416 [extracellular] + pmet_C120CPT1 [cytosol] => CoA [cytosol] + Lauroyl Carnitine [cytosol]
   Genes: CPT1A

68. Production of Dodecanoylcarnitine (reversible) (arm) (arm_C120CPT1_REV)
   CoA + Lauroyl Carnitine => pmet_C120CPT1_REV  (cytosol)
   Genes: CPT1A or CPT1C or CPT1B

69. Production of Dodecanoylcarnitine (reversible) (No1) (C120CPT1_REVNo1)
   0.0057438 prot_P50416 [extracellular] + pmet_C120CPT1_REV [cytosol] => lauroyl-CoA [cytosol] + L-carnitine [cytosol]
   Genes: CPT1A

70. Production of 3-Ohdodecanoylcarnitinec (arm) (arm_C12OHc)
   L-carnitine + (S)-3-hydroxydodecanoyl-CoA => pmet_C12OHc  (cytosol)
   Genes: CPT1A or CPT1C or CPT1B

71. Production of 3-Ohdodecanoylcarnitinec (No1) (C12OHcNo1)
   0.0057438 prot_P50416 [extracellular] + pmet_C12OHc [cytosol] => CoA [cytosol] + 3-Hydroxydodecanoylcarnitine [cytosol]
   Genes: CPT1A

72. Production of 3-Ohdodecanoylcarnitinec (reversible) (arm) (arm_C12OHc_REV)
   CoA + 3-Hydroxydodecanoylcarnitine => pmet_C12OHc_REV  (cytosol)
   Genes: CPT1A or CPT1C or CPT1B

73. Production of 3-Ohdodecanoylcarnitinec (reversible) (No1) (C12OHc_REVNo1)
   0.0057438 prot_P50416 [extracellular] + pmet_C12OHc_REV [cytosol] => L-carnitine [cytosol] + (S)-3-hydroxydodecanoyl-CoA [cytosol]
   Genes: CPT1A

74. Transport of (S)-3-Hydroxydodecanoyl Coenzyme A from Mitochondria into the Cytosol (reversible) (HDDACBP_REV)
   (S)-3-hydroxydodecanoyl-CoA [cytosol] => (S)-3-hydroxydodecanoyl-CoA [mitochondria]
   Genes: DBI

75. Transport of (S)-3-Hydroxydodecanoyl Coenzyme A from Mitochondria into the Cytosol (HDDACBP)
   (S)-3-hydroxydodecanoyl-CoA [mitochondria] => (S)-3-hydroxydodecanoyl-CoA [cytosol]
   Genes: DBI

76. Production of Myristoylcarnitine (arm) (arm_C140CPT1)
   L-carnitine + myristoyl-CoA => pmet_C140CPT1  (cytosol)
   Genes: CPT1A or CPT1C or CPT1B

77. Production of Myristoylcarnitine (No1) (C140CPT1No1)
   0.0057438 prot_P50416 [extracellular] + pmet_C140CPT1 [cytosol] => CoA [cytosol] + tetradecenoylcarnitine(5) [cytosol]
   Genes: CPT1A

78. Transport into the Mitochondria (Carnitine) (TTDCRNt), EC 2.7.1.28
   tetradecenoylcarnitine(5) [cytosol] => tetradecenoylcarnitine(5) [mitochondria]
   Genes: SLC25A20

79. Transport into the Mitochondria (Carnitine) (reversible) (TTDCRNt_REV), EC 2.7.1.28
   tetradecenoylcarnitine(5) [mitochondria] => tetradecenoylcarnitine(5) [cytosol]
   Genes: SLC25A20

80. Production of Myristoylcarnitine (reversible) (arm) (arm_C140CPT1_REV)
   CoA + tetradecenoylcarnitine(5) => pmet_C140CPT1_REV  (cytosol)
   Genes: CPT1A or CPT1C or CPT1B

81. Production of Myristoylcarnitine (reversible) (No1) (C140CPT1_REVNo1)
   0.0057438 prot_P50416 [extracellular] + pmet_C140CPT1_REV [cytosol] => L-carnitine [cytosol] + myristoyl-CoA [cytosol]
   Genes: CPT1A

82. Production of 3-Hydroxytetradecenoyl Carnitine (arm) (arm_C141OHc)
   L-carnitine + 3-Hydroxy Tetradecenoyl-7 Coenzyme A => pmet_C141OHc  (cytosol)
   Genes: CPT1A or CPT1C or CPT1B

83. Production of 3-Hydroxytetradecenoyl Carnitine (No1) (C141OHcNo1)
   0.0057438 prot_P50416 [extracellular] + pmet_C141OHc [cytosol] => CoA [cytosol] + 3-Hydroxy Tetradecenoyl-7-Carnitine [cytosol]
   Genes: CPT1A

84. Production of 3-Hydroxytetradecenoyl Carnitine (reversible) (arm) (arm_C141OHc_REV)
   CoA + 3-Hydroxy Tetradecenoyl-7-Carnitine => pmet_C141OHc_REV  (cytosol)
   Genes: CPT1A or CPT1C or CPT1B

85. Production of 3-Hydroxytetradecenoyl Carnitine (reversible) (No1) (C141OHc_REVNo1)
   0.0057438 prot_P50416 [extracellular] + pmet_C141OHc_REV [cytosol] => L-carnitine [cytosol] + 3-Hydroxy Tetradecenoyl-7 Coenzyme A [cytosol]
   Genes: CPT1A

86. Transport of 3-Hydroxytetradecenoyl Coenzyme A from Mitochondria into Cytosol (reversible) (C141ACBP_REV)
   3-Hydroxy Tetradecenoyl-7 Coenzyme A [cytosol] => 3-Hydroxy Tetradecenoyl-7 Coenzyme A [mitochondria]
   Genes: DBI

87. Transport of 3-Hydroxytetradecenoyl Coenzyme A from Mitochondria into Cytosol (C141ACBP)
   3-Hydroxy Tetradecenoyl-7 Coenzyme A [mitochondria] => 3-Hydroxy Tetradecenoyl-7 Coenzyme A [cytosol]
   Genes: DBI

88. Production of Tetradecadienoylcarnitine (arm) (arm_C142CPT1)
   L-carnitine + Tetradecadienoyl Coenzyme A => pmet_C142CPT1  (cytosol)
   Genes: CPT1A or CPT1C or CPT1B

89. Production of Tetradecadienoylcarnitine (No1) (C142CPT1No1)
   0.0057438 prot_P50416 [extracellular] + pmet_C142CPT1 [cytosol] => CoA [cytosol] + Tetradecadienoyl Carnitine [cytosol]
   Genes: CPT1A

90. Production of Tetradecadienoylcarnitine (reversible) (arm) (arm_C142CPT1_REV)
   CoA + Tetradecadienoyl Carnitine => pmet_C142CPT1_REV  (cytosol)
   Genes: CPT1A or CPT1C or CPT1B

91. Production of Tetradecadienoylcarnitine (reversible) (No1) (C142CPT1_REVNo1)
   0.0057438 prot_P50416 [extracellular] + pmet_C142CPT1_REV [cytosol] => L-carnitine [cytosol] + Tetradecadienoyl Coenzyme A [cytosol]
   Genes: CPT1A

92. Production of 3-Hydroxytetradeca Dienoyl Carnitine (arm) (arm_C142OHc)
   L-carnitine + 3-Hydroxy Trans5,8Tetradecadienoyl Coenzyme A => pmet_C142OHc  (cytosol)
   Genes: CPT1A or CPT1C or CPT1B

93. Production of 3-Hydroxytetradeca Dienoyl Carnitine (No1) (C142OHcNo1)
   0.0057438 prot_P50416 [extracellular] + pmet_C142OHc [cytosol] => CoA [cytosol] + 3-Hydroxy Trans5,8Tetradecadienoyl Carnitine [cytosol]
   Genes: CPT1A

94. Production of 3-Hydroxytetradeca Dienoyl Carnitine (reversible) (arm) (arm_C142OHc_REV)
   CoA + 3-Hydroxy Trans5,8Tetradecadienoyl Carnitine => pmet_C142OHc_REV  (cytosol)
   Genes: CPT1A or CPT1C or CPT1B

95. Production of 3-Hydroxytetradeca Dienoyl Carnitine (reversible) (No1) (C142OHc_REVNo1)
   0.0057438 prot_P50416 [extracellular] + pmet_C142OHc_REV [cytosol] => L-carnitine [cytosol] + 3-Hydroxy Trans5,8Tetradecadienoyl Coenzyme A [cytosol]
   Genes: CPT1A

96. Transport of 3-Hydroxytetradeca Dienoyl Coenzyme A from Mitochondria into Cytosol (reversible) (C142ACBP_REV)
   3-Hydroxy Trans5,8Tetradecadienoyl Coenzyme A [cytosol] => 3-Hydroxy Trans5,8Tetradecadienoyl Coenzyme A [mitochondria]
   Genes: DBI

97. Transport of 3-Hydroxytetradeca Dienoyl Coenzyme A from Mitochondria into Cytosol (C142ACBP)
   3-Hydroxy Trans5,8Tetradecadienoyl Coenzyme A [mitochondria] => 3-Hydroxy Trans5,8Tetradecadienoyl Coenzyme A [cytosol]
   Genes: DBI

98. Production of 3-Hydroxytetradecanoylcarnitine (arm) (arm_C14OHc)
   L-carnitine + (S)-3-hydroxytetradecanoyl-CoA => pmet_C14OHc  (cytosol)
   Genes: CPT1A or CPT1C or CPT1B

99. Production of 3-Hydroxytetradecanoylcarnitine (No1) (C14OHcNo1)
   0.0057438 prot_P50416 [extracellular] + pmet_C14OHc [cytosol] => CoA [cytosol] + 3-Hydroxy-Tetradecanoyl Carnitine [cytosol]
   Genes: CPT1A

100. Production of 3-Hydroxytetradecanoylcarnitine (reversible) (arm) (arm_C14OHc_REV)
   CoA + 3-Hydroxy-Tetradecanoyl Carnitine => pmet_C14OHc_REV  (cytosol)
   Genes: CPT1A or CPT1C or CPT1B

101. Production of 3-Hydroxytetradecanoylcarnitine (reversible) (No1) (C14OHc_REVNo1)
   0.0057438 prot_P50416 [extracellular] + pmet_C14OHc_REV [cytosol] => L-carnitine [cytosol] + (S)-3-hydroxytetradecanoyl-CoA [cytosol]
   Genes: CPT1A

102. Transport of (S)-3-Hydroxytetradecanoyl Coenzyme A from Mitochondria into the Cytosol (reversible) (HTDCACBP_REV)
   (S)-3-hydroxytetradecanoyl-CoA [cytosol] => (S)-3-hydroxytetradecanoyl-CoA [mitochondria]
   Genes: DBI

103. Transport of (S)-3-Hydroxytetradecanoyl Coenzyme A from Mitochondria into the Cytosol (HTDCACBP)
   (S)-3-hydroxytetradecanoyl-CoA [mitochondria] => (S)-3-hydroxytetradecanoyl-CoA [cytosol]
   Genes: DBI

104. Production of 3-Hydroxyhexadecenoylcarnitine (arm) (arm_C161OHc)
   L-carnitine + 3-Hydroxyhexadecenoyl Coenzyme A => pmet_C161OHc  (cytosol)
   Genes: CPT1A or CPT1C or CPT1B

105. Production of 3-Hydroxyhexadecenoylcarnitine (No1) (C161OHcNo1)
   0.0057438 prot_P50416 [extracellular] + pmet_C161OHc [cytosol] => CoA [cytosol] + 3-Hydroxyhexadecenoylcarnitine [cytosol]
   Genes: CPT1A

106. Production of 3-Hydroxyhexadecenoylcarnitine (reversible) (arm) (arm_C161OHc_REV)
   CoA + 3-Hydroxyhexadecenoylcarnitine => pmet_C161OHc_REV  (cytosol)
   Genes: CPT1A or CPT1C or CPT1B

107. Production of 3-Hydroxyhexadecenoylcarnitine (reversible) (No1) (C161OHc_REVNo1)
   0.0057438 prot_P50416 [extracellular] + pmet_C161OHc_REV [cytosol] => L-carnitine [cytosol] + 3-Hydroxyhexadecenoyl Coenzyme A [cytosol]
   Genes: CPT1A

108. Transport of 3-Hydroxyhexadecenoylcoa from Mitochondria into the Cytosol (reversible) (HDECEACBP_REV)
   3-Hydroxyhexadecenoyl Coenzyme A [cytosol] => 3-Hydroxyhexadecenoyl Coenzyme A [mitochondria]
   Genes: DBI

109. Transport of 3-Hydroxyhexadecenoylcoa from Mitochondria into the Cytosol (HDECEACBP)
   3-Hydroxyhexadecenoyl Coenzyme A [mitochondria] => 3-Hydroxyhexadecenoyl Coenzyme A [cytosol]
   Genes: DBI

110. Production of 3-Hydroxy Hexadecadienoyl Carnitine (arm) (arm_C162OHc)
   L-carnitine + 3-Hydroxy Trans7,10-Hexadecadienoyl Coenzyme A => pmet_C162OHc  (cytosol)
   Genes: CPT1A or CPT1C or CPT1B

111. Production of 3-Hydroxy Hexadecadienoyl Carnitine (No1) (C162OHcNo1)
   0.0057438 prot_P50416 [extracellular] + pmet_C162OHc [cytosol] => CoA [cytosol] + 3-Hydroxy Trans7,10-Hexadecadienoyl Carnitine [cytosol]
   Genes: CPT1A

112. Production of 3-Hydroxy Hexadecadienoyl Carnitine (reversible) (arm) (arm_C162OHc_REV)
   CoA + 3-Hydroxy Trans7,10-Hexadecadienoyl Carnitine => pmet_C162OHc_REV  (cytosol)
   Genes: CPT1A or CPT1C or CPT1B

113. Production of 3-Hydroxy Hexadecadienoyl Carnitine (reversible) (No1) (C162OHc_REVNo1)
   0.0057438 prot_P50416 [extracellular] + pmet_C162OHc_REV [cytosol] => L-carnitine [cytosol] + 3-Hydroxy Trans7,10-Hexadecadienoyl Coenzyme A [cytosol]
   Genes: CPT1A

114. Transport of 3-Hydroxy Trans7, 10-Hexadecadienoylcoa from Mitochondria into Cytosol (reversible) (C162ACBP_REV)
   3-Hydroxy Trans7,10-Hexadecadienoyl Coenzyme A [cytosol] => 3-Hydroxy Trans7,10-Hexadecadienoyl Coenzyme A [mitochondria]
   Genes: DBI

115. Transport of 3-Hydroxy Trans7, 10-Hexadecadienoylcoa from Mitochondria into Cytosol (C162ACBP)
   3-Hydroxy Trans7,10-Hexadecadienoyl Coenzyme A [mitochondria] => 3-Hydroxy Trans7,10-Hexadecadienoyl Coenzyme A [cytosol]
   Genes: DBI

116. Production of Hexadecanedioylcarnitine (arm) (arm_C16DCc)
   L-carnitine + Hexadecanedioyl Coenzyme A => pmet_C16DCc  (cytosol)
   Genes: CPT1A or CPT1C or CPT1B

117. Production of Hexadecanedioylcarnitine (No1) (C16DCcNo1)
   0.0057438 prot_P50416 [extracellular] + pmet_C16DCc [cytosol] => CoA [cytosol] + Hexadecanedioic Acid Mono-L-Carnitine Ester [cytosol]
   Genes: CPT1A

118. Production of Hexadecanedioylcarnitine (reversible) (arm) (arm_C16DCc_REV)
   CoA + Hexadecanedioic Acid Mono-L-Carnitine Ester => pmet_C16DCc_REV  (cytosol)
   Genes: CPT1A or CPT1C or CPT1B

119. Production of Hexadecanedioylcarnitine (reversible) (No1) (C16DCc_REVNo1)
   0.0057438 prot_P50416 [extracellular] + pmet_C16DCc_REV [cytosol] => L-carnitine [cytosol] + Hexadecanedioyl Coenzyme A [cytosol]
   Genes: CPT1A

120. Transport of Hexadecanedioyl Coa (reversible) (HEXDICOAACBP_REV)
   Hexadecanedioyl Coenzyme A [cytosol] => Hexadecanedioyl Coenzyme A [endoplasmic reticulum]
   Genes: DBI

121. Transport of Hexadecanedioyl Coa (HEXDICOAACBP)
   Hexadecanedioyl Coenzyme A [endoplasmic reticulum] => Hexadecanedioyl Coenzyme A [cytosol]
   Genes: DBI

122. Transport of Hexadecanedioyl Coa (HEXDICOAACBPx)
   Hexadecanedioyl Coenzyme A [endoplasmic reticulum] => Hexadecanedioyl Coenzyme A [peroxisome]
   Genes: DBI

123. Fatty Acid Beta Oxidation (C16Dc->C14Dc), Peroxisomal (No1) (FAOXC16DCC14DCxNo1)
   CoA [peroxisome] + H2O [peroxisome] + NAD+ [peroxisome] + O2 [peroxisome] + Hexadecanedioyl Coenzyme A [peroxisome] + 1.5288e-07 prot_Q08426 [extracellular] + 1.5288e-07 prot_Q15067 [extracellular] + 1.5288e-07 prot_P09110 [extracellular] + 1.5288e-07 prot_P51659 [extracellular] => acetyl-CoA [peroxisome] + H+ [peroxisome] + H2O2 [peroxisome] + NADH [peroxisome] + Tetradecanedioyl Coenzyme A [peroxisome]
   Genes: ACAA1 and EHHADH and HSD17B4 and ACOX1

124. Fatty Acid Beta Oxidation (C14Dc->C12Dc), Peroxisomal (No1) (FAOXC14DCC12DCxNo1)
   CoA [peroxisome] + H2O [peroxisome] + NAD+ [peroxisome] + O2 [peroxisome] + Tetradecanedioyl Coenzyme A [peroxisome] + 1.5288e-07 prot_Q08426 [extracellular] + 1.5288e-07 prot_Q15067 [extracellular] + 1.5288e-07 prot_P09110 [extracellular] + 1.5288e-07 prot_P51659 [extracellular] => acetyl-CoA [peroxisome] + H+ [peroxisome] + H2O2 [peroxisome] + NADH [peroxisome] + Dodecanedioyl Coenzyme A [peroxisome]
   Genes: ACAA1 and EHHADH and HSD17B4 and ACOX1

125. Thioesterification of Dodecanedioyl Coenzyme A for Release into Cytosol (No1) (C12DCACOTNo1)
   H2O [peroxisome] + Dodecanedioyl Coenzyme A [peroxisome] + 1.5964e-07 prot_O14734 [extracellular] => CoA [peroxisome] + H+ [peroxisome] + Dodecanedioic Acid [peroxisome]
   Genes: ACOT8

126. Fatty Acid Beta Oxidation (C12Dc->C10Dc), Peroxisomal (No1) (FAOXC12DCC10DCxNo1)
   CoA [peroxisome] + H2O [peroxisome] + NAD+ [peroxisome] + O2 [peroxisome] + Dodecanedioyl Coenzyme A [peroxisome] + 1.5288e-07 prot_Q08426 [extracellular] + 1.5288e-07 prot_Q15067 [extracellular] + 1.5288e-07 prot_P09110 [extracellular] + 1.5288e-07 prot_P51659 [extracellular] => acetyl-CoA [peroxisome] + H+ [peroxisome] + H2O2 [peroxisome] + NADH [peroxisome] + Sebacoyl Coenzyme A [peroxisome]
   Genes: ACAA1 and EHHADH and HSD17B4 and ACOX1

127. Acetyl Coenzyme A C-Acyltransferase (reversible) (No1) (RE3158X_REVNo1)
   acetyl-CoA [peroxisome] + (7Z,10Z,13Z,16Z)-docosatetraenoyl-CoA [peroxisome] + 0.00019841 prot_P09110 [extracellular] => 3-oxo-all-cis-6,9,12,15,18-tetracosapentaenoyl-CoA [peroxisome] + CoA [peroxisome] + 2 H+ [peroxisome]
   Genes: ACAA1

128. Acetyl Coenzyme A C-Acyltransferase (No1) (RE3158XNo1)
   3-oxo-all-cis-6,9,12,15,18-tetracosapentaenoyl-CoA [peroxisome] + CoA [peroxisome] + 2 H+ [peroxisome] + 1.8769e-05 prot_P09110 [extracellular] => acetyl-CoA [peroxisome] + (7Z,10Z,13Z,16Z)-docosatetraenoyl-CoA [peroxisome]
   Genes: ACAA1

129. Beta Oxidation of Long Chain Fatty Acid (arm) (arm_FAOXC2242046x)
   CoA + H2O + NAD+ + O2 + (7Z,10Z,13Z,16Z)-docosatetraenoyl-CoA => pmet_FAOXC2242046x  (peroxisome)
   Genes: (ACAA1 and HSD17B4 and ACOX1) or (ACAA1 and EHHADH and ACOX1)

130. Beta Oxidation of Long Chain Fatty Acid (No1) (FAOXC2242046xNo1)
   1.4172e-06 prot_Q15067 [extracellular] + 1.4172e-06 prot_P09110 [extracellular] + 1.4172e-06 prot_P51659 [extracellular] + pmet_FAOXC2242046x [peroxisome] => acetyl-CoA [peroxisome] + arachidonyl-CoA [peroxisome] + H+ [peroxisome] + H2O2 [peroxisome] + NADH [peroxisome]
   Genes: ACAA1 and HSD17B4 and ACOX1

131. Palmitoyl Coenzyme A:L-Carnitine O-Palmitoyltransferase (No1) (r0443No1)
   arachidonyl-CoA [peroxisome] + L-carnitine [peroxisome] + 0.0057438 prot_P50416 [extracellular] + 0.0057438 prot_P23786 [extracellular] => CoA [peroxisome] + arachidonyl-carnitine [peroxisome]
   Genes: CPT1A and CPT2

132. Beta Oxidation of Long Chain Fatty Acid (No2) (FAOXC2242046xNo2)
   1.5288e-07 prot_Q08426 [extracellular] + 1.5288e-07 prot_Q15067 [extracellular] + 1.5288e-07 prot_P09110 [extracellular] + pmet_FAOXC2242046x [peroxisome] => acetyl-CoA [peroxisome] + arachidonyl-CoA [peroxisome] + H+ [peroxisome] + H2O2 [peroxisome] + NADH [peroxisome]
   Genes: ACAA1 and EHHADH and ACOX1

133. Fatty Acid Beta Oxidation (C10Dc->C8Dc) (No1) (FAOXC10DCC8DCxNo1)
   CoA [peroxisome] + H2O [peroxisome] + NAD+ [peroxisome] + O2 [peroxisome] + Sebacoyl Coenzyme A [peroxisome] + 1.5288e-07 prot_Q08426 [extracellular] + 1.5288e-07 prot_Q15067 [extracellular] + 1.5288e-07 prot_P09110 [extracellular] + 1.5288e-07 prot_P51659 [extracellular] => acetyl-CoA [peroxisome] + H+ [peroxisome] + H2O2 [peroxisome] + NADH [peroxisome] + Suberyl Coenzyme A [peroxisome]
   Genes: ACAA1 and EHHADH and HSD17B4 and ACOX1

134. Fatty Acid Beta Oxidation (C8Dc->C6Dc), Peroxisomal (No1) (FAOXC8DCC6DCxNo1)
   CoA [peroxisome] + H2O [peroxisome] + NAD+ [peroxisome] + O2 [peroxisome] + Suberyl Coenzyme A [peroxisome] + 1.5288e-07 prot_Q08426 [extracellular] + 1.5288e-07 prot_Q15067 [extracellular] + 1.5288e-07 prot_P09110 [extracellular] + 1.5288e-07 prot_P51659 [extracellular] => acetyl-CoA [peroxisome] + H+ [peroxisome] + H2O2 [peroxisome] + NADH [peroxisome] + Adipoyl Coenzyme A [peroxisome]
   Genes: ACAA1 and EHHADH and HSD17B4 and ACOX1

135. Production of Adipoyl Carnitine (No1) (ADPCOACROTNo1)
   L-carnitine [peroxisome] + Adipoyl Coenzyme A [peroxisome] + 0.00075689 prot_Q9UKG9 [extracellular] => CoA [peroxisome] + Adipoyl Carnitine [peroxisome]
   Genes: CROT

136. Transport of Adipoyl Carnitine into Cytosol (C6DCCACT)
   Adipoyl Carnitine [peroxisome] => Adipoyl Carnitine [cytosol]
   Genes: SLC25A20

137. Transport of Adipoyl Carnitine into Cytosol (reversible) (C6DCCACT_REV)
   Adipoyl Carnitine [cytosol] => Adipoyl Carnitine [peroxisome]
   Genes: SLC25A20

138. Production of Adipoyl Carnitine (reversible) (No1) (ADPCOACROT_REVNo1)
   CoA [peroxisome] + Adipoyl Carnitine [peroxisome] + 0.00075689 prot_Q9UKG9 [extracellular] => L-carnitine [peroxisome] + Adipoyl Coenzyme A [peroxisome]
   Genes: CROT

139. Thioesterification of Adipoyl Coenzyme A for Release into Cytosol (No1) (ADPCOAPTENo1)
   H2O [peroxisome] + Adipoyl Coenzyme A [peroxisome] + 1.5964e-07 prot_O14734 [extracellular] => CoA [peroxisome] + H+ [peroxisome] + Adipic Acid [peroxisome]
   Genes: ACOT8

140. Fatty Acid Beta Oxidation (C6Dc->C4Dc), Peroxisomal (No1) (FAOXC6DCC4DCxNo1)
   CoA [peroxisome] + H2O [peroxisome] + NAD+ [peroxisome] + O2 [peroxisome] + Adipoyl Coenzyme A [peroxisome] + 1.5288e-07 prot_Q08426 [extracellular] + 1.5288e-07 prot_Q15067 [extracellular] + 1.5288e-07 prot_P09110 [extracellular] + 1.5288e-07 prot_P51659 [extracellular] => acetyl-CoA [peroxisome] + H+ [peroxisome] + H2O2 [peroxisome] + NADH [peroxisome] + succinyl-CoA [peroxisome]
   Genes: ACAA1 and EHHADH and HSD17B4 and ACOX1

141. Production of Succinyl Carnitine (No1) (SUCCCROTNo1)
   L-carnitine [peroxisome] + succinyl-CoA [peroxisome] + 0.00075689 prot_Q9UKG9 [extracellular] => CoA [peroxisome] + Succinyl Carnitine [peroxisome]
   Genes: CROT

142. Transport of Succinyl Carnitine into Cytosol (C4DCCACT)
   Succinyl Carnitine [peroxisome] => Succinyl Carnitine [cytosol]
   Genes: SLC25A20

143. Transport of Succinyl Carnitine into Cytosol (reversible) (C4DCCACT_REV)
   Succinyl Carnitine [cytosol] => Succinyl Carnitine [peroxisome]
   Genes: SLC25A20

144. Production of Succinyl Carnitine (reversible) (No1) (SUCCCROT_REVNo1)
   CoA [peroxisome] + Succinyl Carnitine [peroxisome] + 0.00075689 prot_Q9UKG9 [extracellular] => L-carnitine [peroxisome] + succinyl-CoA [peroxisome]
   Genes: CROT

145. Carnitine Dimethyl Nonanoyl Transferase, Revsible, Peroxisomal (arm) (arm_CSNAT2x)
   L-carnitine + 4,8 Dimethylnonanoyl Coenzyme A => pmet_CSNAT2x  (peroxisome)
   Genes: CROT or CRAT

146. Carnitine Dimethyl Nonanoyl Transferase, Revsible, Peroxisomal (No1) (CSNAT2xNo1)
   0.00075689 prot_Q9UKG9 [extracellular] + pmet_CSNAT2x [peroxisome] => CoA [peroxisome] + 4,8-dimethylnonanoylcarnitine [peroxisome]
   Genes: CROT

147. Carnitine Dimethyl Nonanoyl Transferase, Revsible, Peroxisomal (reversible) (arm) (arm_CSNAT2x_REV)
   CoA + 4,8-dimethylnonanoylcarnitine => pmet_CSNAT2x_REV  (peroxisome)
   Genes: CROT or CRAT

148. Carnitine Dimethyl Nonanoyl Transferase, Revsible, Peroxisomal (reversible) (No1) (CSNAT2x_REVNo1)
   0.00075689 prot_Q9UKG9 [extracellular] + pmet_CSNAT2x_REV [peroxisome] => L-carnitine [peroxisome] + 4,8 Dimethylnonanoyl Coenzyme A [peroxisome]
   Genes: CROT

149. Palmitoyl Coenzyme A:L-Carnitine O-Palmitoyltransferase (No1) (r0437No1)
   L-carnitine [peroxisome] + palmitoyl-CoA [peroxisome] + 0.0057438 prot_P50416 [extracellular] + 0.0057438 prot_P23786 [extracellular] => CoA [peroxisome] + L-palmitoylcarnitine [peroxisome]
   Genes: CPT1A and CPT2

150. Palmitoyl Coenzyme A:L-Carnitine O-Palmitoyltransferase (reversible) (No1) (r0437_REVNo1)
   CoA [peroxisome] + L-palmitoylcarnitine [peroxisome] + 0.0057438 prot_P50416 [extracellular] + 0.0057438 prot_P23786 [extracellular] => L-carnitine [peroxisome] + palmitoyl-CoA [peroxisome]
   Genes: CPT1A and CPT2

151. Palmitoyl Coenzyme A:L-Carnitine O-Palmitoyltransferase (No1) (r0440No1)
   L-carnitine [peroxisome] + linoleoyl-CoA [peroxisome] + 0.0057438 prot_P50416 [extracellular] + 0.0057438 prot_P23786 [extracellular] => CoA [peroxisome] + linoleic-carnitine [peroxisome]
   Genes: CPT1A and CPT2

152. Production of Dodecanedioyl Carnitine (No1) (FAOXC12DCxNo1)
   L-carnitine [peroxisome] + Dodecanedioyl Coenzyme A [peroxisome] + 0.00075689 prot_Q9UKG9 [extracellular] => CoA [peroxisome] + Dodecanedioyl Carnitine [peroxisome]
   Genes: CROT

153. Transport of Dodecanedioyl Carnitine into Cytosol (FAOXC12DCTc)
   Dodecanedioyl Carnitine [peroxisome] => Dodecanedioyl Carnitine [cytosol]
   Genes: SLC25A20

154. Transport of Dodecanedioyl Carnitine into Cytosol (reversible) (FAOXC12DCTc_REV)
   Dodecanedioyl Carnitine [cytosol] => Dodecanedioyl Carnitine [peroxisome]
   Genes: SLC25A20

155. Production of Dodecanedioyl Carnitine (reversible) (No1) (FAOXC12DCx_REVNo1)
   CoA [peroxisome] + Dodecanedioyl Carnitine [peroxisome] + 0.00075689 prot_Q9UKG9 [extracellular] => L-carnitine [peroxisome] + Dodecanedioyl Coenzyme A [peroxisome]
   Genes: CROT

156. Production of Sebacoyl Carnitine (No1) (SEBCOACROTNo1)
   L-carnitine [peroxisome] + Sebacoyl Coenzyme A [peroxisome] + 0.00075689 prot_Q9UKG9 [extracellular] => CoA [peroxisome] + Sebacoyl Carnitine [peroxisome]
   Genes: CROT

157. Production of Sebacoyl Carnitine (reversible) (No1) (SEBCOACROT_REVNo1)
   CoA [peroxisome] + Sebacoyl Carnitine [peroxisome] + 0.00075689 prot_Q9UKG9 [extracellular] => L-carnitine [peroxisome] + Sebacoyl Coenzyme A [peroxisome]
   Genes: CROT

158. Production of Suberyl Carnitine (No1) (SUBERCROTNo1)
   L-carnitine [peroxisome] + Suberyl Coenzyme A [peroxisome] + 0.00075689 prot_Q9UKG9 [extracellular] => CoA [peroxisome] + Suberyl Carnitine [peroxisome]
   Genes: CROT

159. Transport of Suberyl Carnitine into Cytosol (SUBERCACT)
   Suberyl Carnitine [peroxisome] => Suberyl Carnitine [cytosol]
   Genes: SLC25A20

160. Transport of Suberyl Carnitine into Cytosol (reversible) (SUBERCACT_REV)
   Suberyl Carnitine [cytosol] => Suberyl Carnitine [peroxisome]
   Genes: SLC25A20

161. Production of Suberyl Carnitine (reversible) (No1) (SUBERCROT_REVNo1)
   CoA [peroxisome] + Suberyl Carnitine [peroxisome] + 0.00075689 prot_Q9UKG9 [extracellular] => L-carnitine [peroxisome] + Suberyl Coenzyme A [peroxisome]
   Genes: CROT

162. Thioesterification of Suberyl Coenzyme A for Release into Cytosol (No1) (SBCOAACOTxNo1)
   H2O [peroxisome] + Suberyl Coenzyme A [peroxisome] + 1.5964e-07 prot_O14734 [extracellular] => CoA [peroxisome] + H+ [peroxisome] + Suberic Acid [peroxisome]
   Genes: ACOT8

163. Formation of 3-Hydoxy-Suberyl Coa (arm) (arm_3OHSUBCOAx)
   H2O + O2 + Suberyl Coenzyme A => pmet_3OHSUBCOAx  (peroxisome)
   Genes: (EHHADH and ACOX1) or (ECH1 and ACOX1)

164. Formation of 3-Hydoxy-Suberyl Coa (No1) (3OHSUBCOAxNo1)
   1.5288e-07 prot_Q08426 [extracellular] + 1.5288e-07 prot_Q15067 [extracellular] + pmet_3OHSUBCOAx [peroxisome] => H2O2 [peroxisome] + 3-Hydoxy-Suberyl Coenzyme A [peroxisome]
   Genes: EHHADH and ACOX1

165. Formation of 3-Hydoxy-Suberyl Coa (No2) (3OHSUBCOAxNo2)
   12.8601 prot_Q15067 [extracellular] + 12.8601 prot_Q13011 [extracellular] + pmet_3OHSUBCOAx [peroxisome] => H2O2 [peroxisome] + 3-Hydoxy-Suberyl Coenzyme A [peroxisome]
   Genes: ECH1 and ACOX1

166. Production of Suberylcarnitine (reversible) (arm) (arm_C8DCc_REV)
   CoA + Suberyl Carnitine => pmet_C8DCc_REV  (cytosol)
   Genes: CPT1A or CPT1C or CPT1B

167. Production of Suberylcarnitine (reversible) (No1) (C8DCc_REVNo1)
   0.0057438 prot_P50416 [extracellular] + pmet_C8DCc_REV [cytosol] => L-carnitine [cytosol] + Suberyl Coenzyme A [cytosol]
   Genes: CPT1A

168. Production of 3-Hydroxyhexadecanoylcarnitinec (arm) (arm_C16OHc)
   L-carnitine + 3-Hydroxyhexadecanoyl Coenzyme A => pmet_C16OHc  (cytosol)
   Genes: CPT1A or CPT1C or CPT1B

169. Production of 3-Hydroxyhexadecanoylcarnitinec (No1) (C16OHcNo1)
   0.0057438 prot_P50416 [extracellular] + pmet_C16OHc [cytosol] => CoA [cytosol] + 3-Hydroxyhexadecanoylcarnitine [cytosol]
   Genes: CPT1A

170. Production of 3-Hydroxyhexadecanoylcarnitinec (reversible) (arm) (arm_C16OHc_REV)
   CoA + 3-Hydroxyhexadecanoylcarnitine => pmet_C16OHc_REV  (cytosol)
   Genes: CPT1A or CPT1C or CPT1B